Organism: Saccharomyces cerevisiae
Category: Metabolite Pathway / Metabolic

Summary
The biosynthesis of cardiolipin (CL) begins in the endoplasmic reticulum. Glycerone phosphate interacts with an NADPH resulting in the release of NADP and glycerol 3-phosphate. Glycerol 3-phosphate reacts with glycerol-3-phosphate O-acyltransferase resulting in the release of 1-acyl-sn-glycerol 3-phosphate (lysophosphatidic acid or LysoPA). The resulting compound reacts with an acyl-CoA via lysophosphatidate acyltransferase, resulting in the release of a phosphatidic acid (PA or 1,2-diacyl-sn-glycerol 3-phosphate). Phosphatidic acid is transported to the mitochondrial outer membrane. Once in, it gets transported into the mitochondrial inner membrane. The phosphatidic acid reacts with cytidine triphosphate through a phosphatidate cytidyltransferase resulting in the release of a CDP-diacylglycerol (CDP-DG). The resulting compound reacts with a glycerol 3-phosphate through a CDP-diacylglycerol-glycerol-3-phosphate 3-phosphatidyltransferase resulting in the release of cytidine monophosphate and phosphatidylglycerophosphate (PGP). PGP reacts with phosphatidylglycerophosphatase GEP4 resulting in the release of phosphatidylglycerol (PG). PG reacts with a CDP-DG through a cardiolipin synthase resulting in the release of CL and cytidine monophosphate. Cardiolipin remodelling begins with the removal of an acyl chain to form 1-monolysocardiolipin (1-MLCL) via the lipase Cld1p. This is followed by the enzyme Taz1p transferring an acyl chain from a phospholipid (e.g. phosphatidylcholine) to reform cardiolipin.

Proteins
Glycerol-3-phosphate O-acyltransferase 2 (GPT2, P36148); Glycerol-3-phosphate O-acyltransferase 1 (SCT1, P32784); acyl-CoA:lyso-phospholipid acyltransferase (ALE1, Q08548); Probable 1-acyl-sn-glycerol-3-phosphate acyltransferase (SLC1, P33333); Lipase 4 (TGL4, P36165); Lysophosphatidic acid:oleoyl-CoA acyltransferase 1 (LOA1, Q06508); Lipase 5 (TGL5, Q12043); CDP-diacylglycerol--glycerol-3-phosphate 3-phosphatidyltransferase (PGS1, P25578); Phosphatidate cytidylyltransferase, mitochondrial (TAM41, P53230); Phosphatidylglycerophosphatase GEP4, mitochondrial (GEP4, P38812); Protein UPS1, mitochondrial (UPS1, Q05776); Mitochondrial distribution and morphology protein 34 (MDM34, P53083); Phosphatidate cytidylyltransferase (CDS1, P38221); Mitochondrial distribution and morphology protein 35 (MDM35, O60200); Maintenance of mitochondrial morphology protein 1 (MMM1, P41800); Mitochondrial distribution and morphology protein 10 (MDM10, P18409); Mitochondrial distribution and morphology protein 12 (MDM12, Q92328); Cardiolipin synthase (CMP-forming) (CRD1, Q07560); lipase Cldp1 (CENPK1137D_3078, N1P9W4); transacylase Taz1p (CENPK1137D_1833, N1NWI7)

Metabolites
(2E)-Hexadecenoyl-CoA; 1-MLCL(0:0/10:0/16:0/16:1(9Z)); 1-palmitoylglycerol 3-phosphate; 2-MLCL(10:0/16:0/16:1(9Z)/0:0); CDP-DG(10:0/16:0); CDP-DG(16:1(9Z)/30:0); CL(10:0/16:0/16:1(9Z)/30:0); Coenzyme A; Cytidine monophosphate; Cytidine triphosphate; Glycerol 3-phosphate; Glycerone phosphate; Hydrogen Ion; NADP; NADPH; PA(10:0/16:0); PG(16:0/16:0); PGP(16:0/16:0); Palmityl-CoA; Phosphate; Pyrophosphate; Water

Reactions and transport
1. Hydrogen Ion + Glycerone phosphate + NADPH => NADP + Glycerol 3-phosphate
2. (2E)-Hexadecenoyl-CoA + Glycerol 3-phosphate => Coenzyme A + 1-palmitoylglycerol 3-phosphate; catalysed by Glycerol-3-phosphate O-acyltransferase (GPT2, SCT1)
3. Palmityl-CoA + 1-palmitoylglycerol 3-phosphate => Coenzyme A + PA(10:0/16:0); catalysed by oleoyl-CoA: lysophosphatidate acyltransferase (LOA1, ALE1, TGL4, SLC1, TGL5)
4. Transport: PA(10:0/16:0) [Mitochondrial Outer Membrane] => PA(10:0/16:0) [Inner Membrane]; transporter: Ups1/Mdm35p heterodimer (UPS1, MDM35)
5. Transport: PA(10:0/16:0) [Endoplasmic Reticulum] => PA(10:0/16:0) [Mitochondrial Outer Membrane]; transporter: ERMES COMPLEX (MMM1, MDM12, MDM10, MDM34)
6. PA(10:0/16:0) + Cytidine triphosphate + Hydrogen Ion => CDP-DG(10:0/16:0) + Pyrophosphate; catalysed by Phosphatidate cytidylyltransferase (CDS1, TAM41); EC 2.7.7.41
7. CDP-DG(10:0/16:0) + Glycerol 3-phosphate => Cytidine monophosphate + PGP(16:0/16:0) + Hydrogen Ion; catalysed by CDP-diacylglycerol--glycerol-3-phosphate 3-phosphatidyltransferase (PGS1); EC 2.7.8.5
8. Water + PGP(16:0/16:0) => PG(16:0/16:0) + Phosphate; catalysed by Phosphatidylglycerophosphatase GEP4, mitochondrial (GEP4); EC 3.1.3.27
9. PG(16:0/16:0) + CDP-DG(16:1(9Z)/30:0) => Cytidine monophosphate + Hydrogen Ion + CL(10:0/16:0/16:1(9Z)/30:0); catalysed by Cardiolipin synthase (CMP-forming) (CRD1); EC 2.7.8.41
10. CL(10:0/16:0/16:1(9Z)/30:0) => CL(10:0/16:0/16:1(9Z)/30:0) (the change is not specified)
11. CL(10:0/16:0/16:1(9Z)/30:0) => 1-MLCL(0:0/10:0/16:0/16:1(9Z)); catalysed by lipase Cldp1 (CENPK1137D_3078)
12. 1-MLCL(0:0/10:0/16:0/16:1(9Z)) => 2-MLCL(10:0/16:0/16:1(9Z)/0:0)
13. 2-MLCL(10:0/16:0/16:1(9Z)/0:0) => 2-MLCL(10:0/16:0/16:1(9Z)/0:0) (the change is not specified)
14. 2-MLCL(10:0/16:0/16:1(9Z)/0:0) => CL(10:0/16:0/16:1(9Z)/30:0); catalysed by transacylase Taz1p (CENPK1137D_1833)

References
PMID 8196651, PMID 7961476, PMID 15210723, PMID 7476212, PMID 8789261, PMID 9169874, PMID 11544256, PMID 8196765, PMID 24374639, PMID 7608137, PMID 1332308, PMID 8972579, PMID 8203164

Pathway: Cardiolipin Biosynthesis CL(10:0/16:0/16:1(9Z)/30:0) (SMP0004422, PW005220)